Pathway: Fructose and mannose metabolism - Chlamydia psittaci M56
KEGG pathway cpsm00051
Organism: Chlamydia psittaci M56 (Prokaryotes > Bacteria > Chlamydiota > Chlamydia)
Derived from the reference map by orthology, which does not show that the pathway is active here.
Class: Metabolism > Carbohydrate metabolism

Reactions
  D-Mannose 6-phosphate <=> D-Mannose 1-phosphate (R01818, EC 5.4.2.8). Catalysed by phosphomannomutase: B602_0374.
  D-Fructose 6-phosphate => D-Fructose 1,6-bisphosphate. ATP + D-Fructose 6-phosphate <=> ADP + D-Fructose 1,6-bisphosphate (R00756, EC 2.7.1.11). Catalysed by 6-phosphofructokinase 1: B602_0654.
  D-Fructose 6-phosphate <=> D-Fructose 1,6-bisphosphate. Diphosphate + D-Fructose 6-phosphate <=> Orthophosphate + D-Fructose 1,6-bisphosphate (R00764, EC 2.7.1.90). Catalysed by diphosphate-dependent phosphofructokinase: B602_0656.
  D-Fructose 1,6-bisphosphate <=> D-Glyceraldehyde 3-phosphate. D-Fructose 1,6-bisphosphate <=> Glycerone phosphate + D-Glyceraldehyde 3-phosphate (R01068, EC 4.1.2.13). Catalysed by fructose-bisphosphate aldolase, class I: B602_0543.
  D-Glyceraldehyde 3-phosphate <=> Glycerone phosphate (R01015, EC 5.3.1.1). Catalysed by triosephosphate isomerase (TIM): tpiA (B602_0340).
  D-Fructose 1-phosphate <=> Glycerone phosphate + D-Glyceraldehyde (R02568, EC 4.1.2.13). Catalysed by fructose-bisphosphate aldolase, class I: B602_0543.
